One subsystem of Bordetella_SEED_model (Devlin-Moyer/macaw), a genome-scale metabolic model of an organism or community that the file does not name: 31 reactions and 31 genes.
The model file names no subsystems; reactions are grouped by the subsystem or pathway that their identifiers have in BiGG, VMH, KEGG or MetaCyc, so a group may be only a fragment of its pathway.

1. ATP:CMP phosphotransferase, EC 2.7.4.14, 2.7.4.25
   ATP + CMP + H+ ⇌ ADP + CDP  (cytosol_0)
   Genes: BP0949

2. 2'-Deoxycytidine diphosphate:oxidized-thioredoxin 2'-oxidoreductase, EC 1.17.4.1
   CDP + trdrd → H2O + dCDP + trdox  (cytosol_0)
   Genes: BP2984 or BP2983

3. ATP dCDP phosphotransferase, EC 2.7.4.6
   ATP + dCDP ⇌ ADP + dCTP  (cytosol_0)
   Genes: BP2202

4. dCTP aminohydrolase, EC 3.5.4.13
   H2O + H+ + dCTP → NH3 + dUTP  (cytosol_0)
   Genes: BP0185

5. ATP dUDP phosphotransferase, EC 2.7.4.6
   ATP + dUDP ⇌ ADP + dUTP  (cytosol_0)
   Genes: BP2202

6. dUTP nucleotidohydrolase, EC 3.6.1.19, 3.6.1.23
   H2O + dUTP → PPi + 2 H+ + dUMP  (cytosol_0)
   Genes: BP2578 or BP1904

7. ATP dUMP phosphotransferase, EC 2.7.4.4, 2.7.4.9
   ATP + H+ + dUMP ⇌ ADP + dUDP  (cytosol_0)
   Genes: BP1578

8. 5,10-Methylenetetrahydrofolate:dUMP C-methyltransferase, EC 2.1.1.45
   5-10-Methylenetetrahydrofolate + dUMP → dTMP + Dihydrofolate  (cytosol_0)
   Genes: BP3154

9. ATP:dTMP phosphotransferase, EC 2.7.4.12, 2.7.4.13, 2.7.4.9
   ATP + H+ + dTMP ⇌ ADP + dTDP  (cytosol_0)
   Genes: BP1847

10. ATP dTDP phosphotransferase, EC 2.7.4.6
   ATP + dTDP ⇌ ADP + TTP  (cytosol_0)
   Genes: BP2202

11. ATP dCMP phosphotransferase, EC 2.7.4.14, 2.7.4.25
   ATP + H+ + dCMP ⇌ ADP + dCDP  (cytosol_0)
   Genes: BP0949

12. NADPH oxidized thioredoxin oxidoreductase, EC 1.6.4.5, 1.8.1.9
   NADPH + H+ + trdox ⇌ NADP + trdrd  (cytosol_0)
   Genes: BP3275 or BP2474

13. 2 Deoxyuridine 5 diphosphate oxidized thioredoxin 2 oxidoreductase, EC 1.17.4.1
   UDP + trdrd → H2O + dUDP + trdox  (cytosol_0)
   Genes: BP2984 or BP2983

14. ATP CDP phosphotransferase, EC 2.7.4.6
   ATP + CDP ⇌ ADP + CTP  (cytosol_0)
   Genes: BP2202

15. UTP:ammonia ligase(ADP-forming), EC 6.3.4.2
   ATP + NH3 + UTP ⇌ ADP + Phosphate + CTP + 2 H+  (cytosol_0)
   Genes: BP2389 or BP3537

16. CTP aminohydrolase, EC 3.5.4.13
   H2O + CTP + H+ → NH3 + UTP  (cytosol_0)
   Genes: BP0185

17. UTP L glutamine amido ligase ADP forming, EC 6.3.4.2
   H2O + ATP + L-Glutamine + UTP → ADP + Phosphate + L-Glutamate + CTP + 2 H+  (cytosol_0)
   Genes: BP2389 or BP3537

18. ATP UDP phosphotransferase, EC 2.7.4.6
   ATP + UDP ⇌ ADP + UTP  (cytosol_0)
   Genes: BP2202

19. N-Carbamoyl-beta-alanine amidohydrolase, EC 3.5.1.6
   H2O + 2 H+ + 3-Ureidopropanoate → CO2 + NH3 + beta-Alanine  (cytosol_0)
   Genes: BP1859

20. Orotidine 5 phosphate diphosphate phospho alpha D ribosyl transferase, EC 2.4.2.10
   PRPP + Orotate → PPi + H+ + Orotidylic acid  (cytosol_0)
   Genes: BP0370 or BP1415

21. orotidine 5 phosphate carboxy lyase UMP forming, EC 4.1.1.23
   H+ + Orotidylic acid → CO2 + UMP  (cytosol_0)
   Genes: BP3490

22. ATP UMP phosphotransferase, EC 2.7.4.14, 2.7.4.22, 2.7.4.4
   ATP + H+ + UMP ⇌ ADP + UDP  (cytosol_0)
   Genes: BP2769 or BP1578

23. (S)-Dihydroorotate amidohydrolase, EC 3.5.2.3
   H2O + S-Dihydroorotate ⇌ H+ + N-Carbamoyl-L-aspartate  (cytosol_0)
   Genes: BP3035 or BP0322

24. ITP:cytidine 5'-phosphotransferase, EC 2.7.1.48
   ITP + Cytidine ⇌ CMP + H+ + IDP  (cytosol_0)
   Genes: BP0949

25. uracil hydro lyase adding D ribose 5 phosphatepseudouridine 5 phosphate forming, EC 3.2.-.-, 4.2.1.70
   Uracil + ribose-5-phosphate → H2O + Pseudouridine 5'-phosphate  (cytosol_0)
   Genes: BP1244 and BP0477 and unknown genes and BP1147 and unknown gene

26. UMP diphosphate phospho alpha D ribosyltransferase, EC 2.4.2.9
   Uracil + PRPP → PPi + H+ + UMP  (cytosol_0)
   Genes: unknown gene and BP1052

27. hydrogen carbonate L glutamine amido ligase ADP forming carbamate phosphorylating, EC 6.3.5.5
   H2O + 2 ATP + L-Glutamine + H2CO3 → 2 ADP + Phosphate + L-Glutamate + 2 H+ + Carbamoylphosphate  (cytosol_0)
   Genes: BP1452 and BP1453

28. Carbamoyl-phosphate:L-aspartate carbamoyltransferase, EC 2.1.3.2
   L-Aspartate + Carbamoylphosphate → Phosphate + H+ + N-Carbamoyl-L-aspartate  (cytosol_0)
   Genes: BP2562 or BP0321

29. Deoxycytidine aminohydrolase, EC 3.5.4.14, 3.5.4.5
   H2O + H+ + Deoxycytidine → NH3 + Deoxyuridine  (cytosol_0)
   Genes: BP0990 or BP2522

30. Cytidine aminohydrolase, EC 3.5.4.5
   H2O + H+ + Cytidine → NH3 + Uridine  (cytosol_0)
   Genes: BP0990 or BP2522

31. 3-Ureidoisobutyrate amidohydrolase, EC 3.5.1.6
   H2O + 2 H+ + 3-Ureidoisobutyrate → CO2 + NH3 + 3-Aminoisobutanoate  (cytosol_0)
   Genes: BP1859

Subsystem: Pyrimidine metabolism